A KEGG organism pathway
Organism: Marinobacterium sp. LSUCC0821 (Prokaryotes > Bacteria > other Gammaproteobacteria > Marinobacterium)
Projected from a reference pathway through KEGG orthologs, so not all of it need apply to this organism.
Only part of this genome's gene assignments is listed here. (part 5 of 6)

[Further reactions]
* Thiosulfate <=> Sulfate. Thiosulfate + 5 H2O + 8 Ferricytochrome c <=> 2 Sulfate + 8 Ferrocytochrome c + 10 H+ (R10151). Catalysed by L-cysteine S-thiosulfotransferase: soxA (HH196_02270); S-sulfosulfanyl-L-cysteine sulfohydrolase: soxB (HH196_02280); sulfane dehydrogenase subunit SoxC: soxC (HH196_02245); sulfur-oxidizing protein SoxY: soxY (HH196_02260); sulfur-oxidizing protein SoxZ: soxZ (HH196_02265).
* Salicylate <=> 2,5-Dihydroxybenzoate. Salicylate + NADH + Oxygen + H+ <=> 2,5-Dihydroxybenzoate + NAD+ + H2O (R07709, EC 1.14.13.172). Catalysed by salicylate 5-hydroxylase large subunit: HH196_06885; salicylate 5-hydroxylase small subunit: HH196_06880.
* Salicylate <=> 2,5-Dihydroxybenzoate. Salicylate + NADPH + Oxygen + H+ <=> 2,5-Dihydroxybenzoate + NADP+ + H2O (R07710, EC 1.14.13.172). Catalysed by salicylate 5-hydroxylase large subunit: HH196_06885; salicylate 5-hydroxylase small subunit: HH196_06880.
* Hydrogen sulfide <=> Sulfur. Hydrogen sulfide + 2 Ferricytochrome c <=> Sulfur + 2 Ferrocytochrome c + 2 H+ (R09499, EC 1.8.2.3). Catalysed by sulfide dehydrogenase [flavocytochrome c] flavoprotein chain: HH196_08385.
* 2-Oxoadipate <=> Glutaryl-CoA. 2-Oxoadipate + CoA + NAD+ <=> Glutaryl-CoA + CO2 + NADH + H+ (R01933, EC 1.2.1.-). Catalysed by dihydrolipoyl dehydrogenase: lpdA; 2-oxoglutarate dehydrogenase E2 component (dihydrolipoamide succinyltransferase): odhB.
* 3-Dehydroshikimate <=> 3,4-Dihydroxybenzoate. 3-Dehydroshikimate <=> 3,4-Dihydroxybenzoate + H2O (R01627, EC 4.2.1.118). Catalysed by 3-dehydroshikimate dehydratase: HH196_10230.
* Malonyl-[acyl-carrier protein] + Hexadecanoyl-[acp] <=> 3-Oxostearoyl-[acp]. Hexadecanoyl-[acp] + Malonyl-[acyl-carrier protein] <=> 3-Oxostearoyl-[acp] + Acyl-carrier protein + CO2 (R07762, EC 2.3.1.179, 2.3.1.41). Catalysed by 3-oxoacyl-[acyl-carrier-protein] synthase I: fabB; 3-oxoacyl-[acyl-carrier-protein] synthase II: fabF.
* 3-Oxostearoyl-[acp] <=> (3R)-3-Hydroxyoctadecanoyl-[acyl-carrier protein]. 3-Oxostearoyl-[acp] + NADPH + H+ <=> (3R)-3-Hydroxyoctadecanoyl-[acyl-carrier protein] + NADP+ (R07763, EC 1.1.1.100). Catalysed by 3-oxoacyl-[acyl-carrier protein] reductase: HH196_01280, HH196_02410, fabG.
* (3R)-3-Hydroxyoctadecanoyl-[acyl-carrier protein] <=> (2E)-Octadecenoyl-[acp]. (3R)-3-Hydroxyoctadecanoyl-[acyl-carrier protein] <=> (2E)-Octadecenoyl-[acp] + H2O (R07764, EC 2.3.1.-, 4.2.1.-). Catalysed by 3-hydroxyacyl-[acyl-carrier-protein] dehydratase: fabZ.
* CoA <=> Acyl-carrier protein. CoA + Apo-[acyl-carrier protein] <=> Adenosine 3',5'-bisphosphate + Acyl-carrier protein (R01625, EC 2.7.8.7). Catalysed by holo-[acyl-carrier protein] synthase: HH196_00850.
* Pantetheine 4'-phosphate <=> Dephospho-CoA. Dephospho-CoA + H2O <=> Pantetheine 4'-phosphate + AMP (R03036, EC 3.6.1.9). Catalysed by nucleoside triphosphate diphosphatase: mazG (HH196_00865).
* Acetoacetyl-CoA <=> Acetoacetate. ATP + Acetoacetate + CoA <=> AMP + Diphosphate + Acetoacetyl-CoA (R01357, EC 6.2.1.16). Catalysed by acetoacetyl-CoA synthetase: HH196_02030.
* Acetoacetyl-CoA <=> (S)-3-Hydroxybutanoyl-CoA. (S)-3-Hydroxybutanoyl-CoA + NADP+ <=> Acetoacetyl-CoA + NADPH + H+ (R01976, EC 1.1.1.157). Catalysed by 3-hydroxybutyryl-CoA dehydrogenase: HH196_07235, HH196_08255.
* (R)-3-Hydroxybutanoyl-CoA <=> Poly-beta-hydroxybutyrate. n (R)-3-Hydroxybutanoyl-CoA <=> Poly-beta-hydroxybutyrate + n CoA (R04254, EC 2.3.1.304). Catalysed by poly[(R)-3-hydroxyalkanoate] polymerase subunit PhaC: phaC (HH196_04275), phaC (HH196_04435).
* Crotonoyl-CoA <=> Butanoyl-CoA. Butanoyl-CoA + NAD+ <=> Crotonoyl-CoA + NADH + H+ (R01171, EC 1.3.1.44). Catalysed by enoyl-[acyl-carrier protein] reductase / trans-2-enoyl-CoA reductase (NAD+): HH196_01685.
* Propanoyl-CoA <=> Propanoyl phosphate. Propanoyl-CoA + Orthophosphate <=> Propanoyl phosphate + CoA (R00921, EC 2.3.1.8). Catalysed by phosphate acetyltransferase: HH196_00890.
* 2,5-Dichloro-4-oxohex-2-enedioate <=> 2,5-Dichloro-carboxymethylenebut-2-en-4-olide. 2,5-Dichloro-carboxymethylenebut-2-en-4-olide + H2O <=> 2,5-Dichloro-4-oxohex-2-enedioate (R06835, EC 3.1.1.45). Catalysed by carboxymethylenebutenolidase: HH196_09385.
* L-Glutamate <=> L-Glutamine. L-Glutamine + H2O <=> L-Glutamate + Ammonia (R00256, EC 6.3.5.5). Catalysed by carbamoyl-phosphate synthase large subunit: carB; carbamoyl-phosphate synthase small subunit: carA.
* 2-Oxoglutaramate <=> 2-Oxoglutarate. 2-Oxoglutaramate + H2O <=> 2-Oxoglutarate + Ammonia (R00269, EC 3.5.1.3). Catalysed by omega-amidase: HH196_00150.
* L-Glutamate <=> D-Glutamate (R00260, EC 5.1.1.3). Catalysed by glutamate racemase: murI (HH196_03175).
* 2-Oxoglutarate <=> L-Glutamate. 2 L-Glutamate + NADP+ <=> L-Glutamine + 2-Oxoglutarate + NADPH + H+ (R00114, EC 1.4.1.13). Catalysed by glutamate synthase (NADPH) large chain: gltB; glutamate synthase (NADPH) small chain: HH196_09920.
* L-Glutamate <=> (S)-1-Pyrroline-5-carboxylate. (S)-1-Pyrroline-5-carboxylate + NAD+ + 2 H2O <=> L-Glutamate + NADH + H+ (R00707, EC 1.2.1.88). Catalysed by RHH-type transcriptional regulator, proline utilization regulon repressor / proline dehydrogenase / delta 1-pyrroline-5-carboxylate dehydrogenase: putA.
* (4R)-4-Hydroxy-2-oxoglutarate <=> L-erythro-4-Hydroxyglutamate. L-erythro-4-Hydroxyglutamate + 2-Oxoglutarate <=> (4R)-4-Hydroxy-2-oxoglutarate + L-Glutamate (R05052, EC 2.6.1.1). Catalysed by aspartate aminotransferase: HH196_02790.
* L-erythro-4-Hydroxyglutamate <=> L-1-Pyrroline-3-hydroxy-5-carboxylate. L-1-Pyrroline-3-hydroxy-5-carboxylate + NAD+ + 2 H2O <=> L-erythro-4-Hydroxyglutamate + NADH + H+ (R04444, EC 1.2.1.88). Catalysed by RHH-type transcriptional regulator, proline utilization regulon repressor / proline dehydrogenase / delta 1-pyrroline-5-carboxylate dehydrogenase: putA.
* L-erythro-4-Hydroxyglutamate <=> L-1-Pyrroline-3-hydroxy-5-carboxylate. L-1-Pyrroline-3-hydroxy-5-carboxylate + NADP+ + 2 H2O <=> L-erythro-4-Hydroxyglutamate + NADPH + H+ (R04445, EC 1.2.1.88). Catalysed by RHH-type transcriptional regulator, proline utilization regulon repressor / proline dehydrogenase / delta 1-pyrroline-5-carboxylate dehydrogenase: putA.
* L-erythro-4-Hydroxyglutamate <=> L-4-Hydroxyglutamate semialdehyde. L-erythro-4-Hydroxyglutamate + NADH + H+ <=> L-4-Hydroxyglutamate semialdehyde + NAD+ + H2O (R05051, EC 1.2.1.88). Catalysed by RHH-type transcriptional regulator, proline utilization regulon repressor / proline dehydrogenase / delta 1-pyrroline-5-carboxylate dehydrogenase: putA.
* Glyoxylate <=> Glycolate. Glycolate + Acceptor <=> Glyoxylate + Reduced acceptor (R00476, EC 1.1.99.14). Catalysed by glycolate dehydrogenase FAD-linked subunit: HH196_03075; glycolate dehydrogenase FAD-binding subunit: glcE; glycolate dehydrogenase iron-sulfur subunit: glcF.
* Pyruvate <=> (S)-Lactate. (S)-Lactate + 2 Ferricytochrome c <=> Pyruvate + 2 Ferrocytochrome c + 2 H+ (R00196, EC 1.1.2.3). Catalysed by L-lactate dehydrogenase (cytochrome): HH196_01835.
* Acetate <=> Acetyl adenylate. ATP + Acetate <=> Diphosphate + Acetyl adenylate (R00316, EC 6.2.1.1). Catalysed by acetyl-CoA synthetase: acs.
* Acetyl adenylate <=> Acetyl-CoA. Acetyl adenylate + CoA <=> AMP + Acetyl-CoA (R00236, EC 6.2.1.1). Catalysed by acetyl-CoA synthetase: acs.
* Pyruvate <=> Acetyl-CoA. Pyruvate + CoA + NAD+ <=> Acetyl-CoA + CO2 + NADH + H+ (R00209, EC 1.2.1.104). Catalysed by pyruvate dehydrogenase E1 component: aceE (HH196_05965); dihydrolipoyl dehydrogenase: lpdA; pyruvate dehydrogenase E2 component (dihydrolipoyllysine-residue acetyltransferase): aceF (HH196_05960).
* Pyruvate <=> (R)-Lactate. (R)-Lactate + NAD+ <=> Pyruvate + NADH + H+ (R00704, EC 1.1.1.28). Catalysed by D-lactate dehydrogenase: HH196_05870.
* Pyruvate <=> L-Cysteine. L-Cysteine + H2O <=> Hydrogen sulfide + Pyruvate + Ammonia (R00782, EC 4.4.1.13). Catalysed by cysteine-S-conjugate beta-lyase: HH196_11115.
* L-Cystine <=> Thiocysteine. L-Cystine + H2O <=> Pyruvate + Ammonia + Thiocysteine (R02408, EC 4.4.1.13). Catalysed by cysteine-S-conjugate beta-lyase: HH196_11115.
* L-Cysteate <=> 3-Sulfopyruvate. L-Cysteate + 2-Oxoglutarate <=> 3-Sulfopyruvate + L-Glutamate (R02433, EC 2.6.1.1). Catalysed by aspartate aminotransferase: HH196_02790.
* D-Alanine <=> D-Alanyl-D-alanine. ATP + 2 D-Alanine <=> ADP + Orthophosphate + D-Alanyl-D-alanine (R01150, EC 6.3.2.4). Catalysed by D-alanine-D-alanine ligase: HH196_05800.
* Pyruvate <=> Mercaptopyruvate. Mercaptopyruvate + Thioredoxin <=> Hydrogen sulfide + Pyruvate + Thioredoxin disulfide (R03105, EC 2.8.1.2). Catalysed by thiosulfate/3-mercaptopyruvate sulfurtransferase: HH196_03310.
* 3-Sulfinylpyruvate <=> 3-Sulfino-L-alanine. 3-Sulfino-L-alanine + 2-Oxoglutarate <=> 3-Sulfinylpyruvate + L-Glutamate (R02619, EC 2.6.1.1). Catalysed by aspartate aminotransferase: HH196_02790.
* L-Cysteine + [Enzyme]-cysteine <=> [Enzyme]-S-sulfanylcysteine. [Enzyme]-cysteine + L-Cysteine <=> [Enzyme]-S-sulfanylcysteine + L-Alanine (R07460, EC 2.8.1.7). Catalysed by cysteine desulfurase: HH196_00690.
* Mercaptopyruvate <=> L-Cysteine. L-Cysteine + 2-Oxoglutarate <=> Mercaptopyruvate + Glutamate (R00896, EC 2.6.1.1). Catalysed by aspartate aminotransferase: HH196_02790.
* Phosphoenolpyruvate <=> Pyruvate. Nucleoside triphosphate + Pyruvate <=> NDP + Phosphoenolpyruvate (R02320, EC 2.7.1.40). Catalysed by pyruvate kinase: pyk.
* Oxaloacetate <=> L-Aspartate. L-Aspartate + H2O + Oxygen <=> Oxaloacetate + Ammonia + Hydrogen peroxide (R00357, EC 1.4.3.16). Catalysed by L-aspartate oxidase: nadB.
* Oxaloacetate <=> Pyruvate. Oxaloacetate + 2 Sodium cation <=> Pyruvate + CO2 + 2 Sodium cation (R12212, EC 7.2.4.2). Catalysed by oxaloacetate decarboxylase (Na+ extruding) subunit alpha: oadA (HH196_11375); oxaloacetate decarboxylase (Na+ extruding) subunit gamma: HH196_11370; carboxybiotin decarboxylase: HH196_11380.
* Glyoxylate <=> Glycolate. Glycolate + NAD+ <=> Glyoxylate + NADH + H+ (R00717, EC 1.1.1.29). Catalysed by glycerate dehydrogenase: HH196_05860.
* 2-Oxoglutarate <=> Succinyl-CoA. 2-Oxoglutarate + CoA + NAD+ <=> Succinyl-CoA + CO2 + NADH + H+ (R08549, EC 1.2.1.105). Catalysed by 2-oxoglutarate dehydrogenase E1 component: HH196_05015; dihydrolipoyl dehydrogenase: lpdA; 2-oxoglutarate dehydrogenase E2 component (dihydrolipoamide succinyltransferase): odhB.
* Succinate semialdehyde <=> 2,4-Dihydroxyhept-2-enedioate. Succinate semialdehyde + Pyruvate <=> 2,4-Dihydroxyhept-2-enedioate (R01647, EC 4.1.2.52). Catalysed by 4-hydroxy-2-oxoheptanedioate aldolase: hpaI (HH196_02945).
* (S)-Methylmalonate semialdehyde <=> Propanoyl-CoA. (S)-Methylmalonate semialdehyde + CoA + NAD+ <=> Propanoyl-CoA + CO2 + NADH + H+ (R00935, EC 1.2.1.27). Catalysed by malonate-semialdehyde dehydrogenase (acetylating) / methylmalonate-semialdehyde dehydrogenase: HH196_06455.
* D-Phenylalanine <=> Phenylpyruvate. D-Phenylalanine + H2O + Quinone <=> Phenylpyruvate + Ammonia + Hydroquinone (R01374, EC 1.4.5.1). Catalysed by D-amino-acid dehydrogenase: HH196_02740.
* 2,5-Dihydroxybenzoate <=> Maleylpyruvate. 2,5-Dihydroxybenzoate + Oxygen <=> Maleylpyruvate (R02656, EC 1.13.11.4). Catalysed by gentisate 1,2-dioxygenase: HH196_06865.
* 3-Fumarylpyruvate <=> Fumarate + Pyruvate. 3-Fumarylpyruvate + H2O <=> Fumarate + Pyruvate (R01085, EC 3.7.1.20). Catalysed by fumarylpyruvate hydrolase: HH196_03920, HH196_06860.
* Mandelonitrile <=> Prunasin. Prunasin + H2O <=> Mandelonitrile + D-Glucose (R02558, EC 3.2.1.21). Catalysed by beta-glucosidase: HH196_05080.
* Prunasin <=> Amygdalin. Prunasin + D-Glucose <=> Amygdalin + H2O (R02985, EC 3.2.1.21). Catalysed by beta-glucosidase: HH196_05080.
* Quercetin <=> Isoquercitrin. Isoquercitrin + H2O <=> Quercetin + beta-D-Glucose (R13065, EC 3.2.1.21). Catalysed by beta-glucosidase: HH196_05080.
* Ferulate <=> Feruloyl-CoA. Ferulate + CoA + ATP <=> Feruloyl-CoA + Products of ATP breakdown (R05744, EC 6.2.1.34). Catalysed by trans-feruloyl-CoA synthase: HH196_06515, HH196_06895.
* Itaconate <=> Itaconyl-CoA. ATP + Itaconate + CoA <=> ADP + Orthophosphate + Itaconyl-CoA (R02404, EC 6.2.1.5). Catalysed by succinyl-CoA synthetase alpha subunit: sucD; succinyl-CoA synthetase beta subunit: sucC.
* D-Ribulose <=> Ribitol. Ribitol + NAD+ <=> D-Ribulose + NADH + H+ (R01895, EC 1.1.1.56). Catalysed by ribitol 2-dehydrogenase: HH196_08210.
* GTP <=> GMP. GTP + H2O <=> GMP + Diphosphate (R00426, EC 3.6.1.9). Catalysed by nucleoside triphosphate diphosphatase: mazG.
* GTP <=> Guanosine 3'-diphosphate 5'-triphosphate. ATP + GTP <=> AMP + Guanosine 3'-diphosphate 5'-triphosphate (R00429, EC 2.7.6.5). Catalysed by GTP pyrophosphokinase: relA (HH196_00860); GTP diphosphokinase / guanosine-3',5'-bis(diphosphate) 3'-diphosphatase: spoT (HH196_08160).
* Guanosine 3'-diphosphate 5'-triphosphate <=> Guanosine 3',5'-bis(diphosphate). Guanosine 3'-diphosphate 5'-triphosphate + H2O <=> Guanosine 3',5'-bis(diphosphate) + Orthophosphate (R03409, EC 3.6.1.11, 3.6.1.40). Catalysed by exopolyphosphatase / guanosine-5'-triphosphate,3'-diphosphate pyrophosphatase: HH196_08885.
* Guanosine 3',5'-bis(diphosphate) <=> GDP. Guanosine 3',5'-bis(diphosphate) + H2O <=> GDP + Diphosphate (R00336, EC 3.1.7.2). Catalysed by GTP diphosphokinase / guanosine-3',5'-bis(diphosphate) 3'-diphosphatase: spoT.
* GDP <=> GTP. GTP + Pyruvate <=> GDP + Phosphoenolpyruvate (R00430, EC 2.7.1.40). Catalysed by pyruvate kinase: pyk.
* Guanine <=> GMP. GMP + Diphosphate <=> Guanine + 5-Phospho-alpha-D-ribose 1-diphosphate (R01229, EC 2.4.2.22, 2.4.2.8). Catalysed by hypoxanthine phosphoribosyltransferase: HH196_01005; xanthine phosphoribosyltransferase: gpt (HH196_03395).
* Xanthine <=> Xanthosine 5'-phosphate. Xanthosine 5'-phosphate + Diphosphate <=> Xanthine + 5-Phospho-alpha-D-ribose 1-diphosphate (R02142, EC 2.4.2.22, 2.4.2.8). Catalysed by hypoxanthine phosphoribosyltransferase: HH196_01005; xanthine phosphoribosyltransferase: gpt.
* Xanthosine 5'-phosphate <=> Xanthosine. Xanthosine 5'-phosphate + H2O <=> Xanthosine + Orthophosphate (R02719, EC 3.1.3.5). Catalysed by 5'/3'-nucleotidase: surE.
* Xanthosine <=> Xanthine. Xanthosine + Orthophosphate <=> Xanthine + alpha-D-Ribose 1-phosphate (R02297, EC 2.4.2.1). Catalysed by purine/pyrimidine-nucleoside phosphorylase: HH196_09800.
* dGTP <=> dGMP. dGTP + H2O <=> dGMP + Diphosphate (R01855, EC 3.6.1.-). Catalysed by XTP/dITP diphosphohydrolase: rdgB (HH196_09585).
* dGTP <=> Deoxyguanosine. dGTP + H2O <=> Deoxyguanosine + Triphosphate (R01856, EC 3.1.5.1). Catalysed by dGTPase: HH196_06150.
* Deoxyguanosine <=> dGMP. dGMP + H2O <=> Deoxyguanosine + Orthophosphate (R01968, EC 3.1.3.5). Catalysed by 5'/3'-nucleotidase: surE.
* Dihydrofolate <=> Folate. Dihydrofolate + NAD+ <=> Folate + NADH + H+ (R02235, EC 1.5.1.3). Catalysed by dihydrofolate reductase: HH196_07825.
* Folate <=> Tetrahydrofolate. Tetrahydrofolate + 2 NAD+ <=> Folate + 2 NADH + 2 H+ (R00937, EC 1.5.1.3). Catalysed by dihydrofolate reductase: HH196_07825.
* Tetrahydrofolate <=> 10-Formyltetrahydrofolate. 10-Formyltetrahydrofolate + H2O <=> Formate + Tetrahydrofolate (R00944, EC 3.5.1.10). Catalysed by formyltetrahydrofolate deformylase: purU (HH196_09745).
* Folinic acid <=> 5,10-Methenyltetrahydrofolate. ATP + Folinic acid + H+ <=> ADP + Orthophosphate + 5,10-Methenyltetrahydrofolate (R02301, EC 6.3.3.2). Catalysed by 5-formyltetrahydrofolate cyclo-ligase: HH196_07915.
* Tetrahydrofolate <=> 10-Formyltetrahydrofolate. L-Methionyl-tRNA + 10-Formyltetrahydrofolate <=> Tetrahydrofolate + N-Formylmethionyl-tRNA (R03940, EC 2.1.2.9). Catalysed by methionyl-tRNA formyltransferase: HH196_09125.
* Tetrahydrofolate <=> 5,10-Methenyltetrahydrofolate. 5'-Phosphoribosylglycinamide + 5,10-Methenyltetrahydrofolate + H2O <=> 5'-Phosphoribosyl-N-formylglycinamide + Tetrahydrofolate (R04326, EC 2.1.2.2). Catalysed by phosphoribosylglycinamide formyltransferase 1: purN.
* Folate <=> Tetrahydrofolate. Tetrahydrofolate + 2 NADP+ <=> Folate + 2 NADPH + 2 H+ (R00940, EC 1.5.1.3). Catalysed by dihydrofolate reductase: HH196_07825.
* Dihydrofolate <=> Folate. Dihydrofolate + NADP+ <=> Folate + NADPH + H+ (R02236, EC 1.5.1.3). Catalysed by dihydrofolate reductase: HH196_07825.
* L-Methionine <=> Methanethiol. O-Acetyl-L-homoserine + Methanethiol <=> L-Methionine + Acetate (R00651, EC 2.5.1.49). Catalysed by O-acetylhomoserine (thiol)-lyase: HH196_10015.
* Thiosulfate <=> Sulfite. Thiosulfate + Cyanide ion <=> Sulfite + Thiocyanate (R01931, EC 2.8.1.1). Catalysed by thiosulfate/3-mercaptopyruvate sulfurtransferase: HH196_03310; thiosulfate sulfurtransferase: glpE (HH196_06815).
* P1,P4-Bis(5'-adenosyl)tetraphosphate <=> ADP. P1,P4-Bis(5'-adenosyl)tetraphosphate + H2O <=> 2 ADP (R00125, EC 3.6.1.41). Catalysed by bis(5'-nucleosyl)-tetraphosphatase (symmetrical): HH196_06810.
* AMP <=> Adenine. AMP + H2O <=> Adenine + D-Ribose 5-phosphate (R00182, EC 3.2.2.4). Catalysed by pyrimidine/purine-5'-nucleotide nucleosidase: HH196_02575.
* Adenosine <=> Adenine. Adenosine + Orthophosphate <=> Adenine + alpha-D-Ribose 1-phosphate (R01561, EC 2.4.2.1). Catalysed by purine-nucleoside/S-methyl-5'-thioadenosine phosphorylase / adenosine deaminase: pgeF; purine/pyrimidine-nucleoside phosphorylase: HH196_09800.
* AMP <=> Adenine. AMP + Diphosphate <=> Adenine + 5-Phospho-alpha-D-ribose 1-diphosphate (R00190, EC 2.4.2.7). Catalysed by adenine phosphoribosyltransferase: HH196_04610.
* ATP <=> AMP. ATP + H2O <=> AMP + Diphosphate (R00087, EC 3.6.1.9). Catalysed by nucleoside triphosphate diphosphatase: mazG.
* dATP <=> dADP. dATP + Pyruvate <=> dADP + Phosphoenolpyruvate (R01138, EC 2.7.1.40). Catalysed by pyruvate kinase: pyk.
* dADP <=> dAMP. ATP + dAMP <=> ADP + dADP (R01547, EC 2.7.4.3). Catalysed by adenylate kinase: adk.
* dAMP <=> Deoxyadenosine. dAMP + H2O <=> Deoxyadenosine + Orthophosphate (R02088, EC 3.1.3.5). Catalysed by 5'/3'-nucleotidase: surE.
* Cob(I)yrinate a,c diamide <=> Adenosyl cobyrinate a,c diamide. Cob(I)yrinate a,c diamide + ATP <=> Adenosyl cobyrinate a,c diamide + Triphosphate (R05220, EC 2.5.1.17). Catalysed by cob(I)alamin adenosyltransferase: HH196_01250.
* 1-(5'-Phosphoribosyl)-5-amino-4-imidazolecarboxamide <=> 5-Amino-4-imidazolecarboxyamide. 1-(5'-Phosphoribosyl)-5-amino-4-imidazolecarboxamide + Diphosphate <=> 5-Amino-4-imidazolecarboxyamide + 5-Phospho-alpha-D-ribose 1-diphosphate (R04378, EC 2.4.2.7). Catalysed by adenine phosphoribosyltransferase: HH196_04610.
* IMP <=> Hypoxanthine. IMP + Diphosphate <=> Hypoxanthine + 5-Phospho-alpha-D-ribose 1-diphosphate (R01132, EC 2.4.2.8). Catalysed by hypoxanthine phosphoribosyltransferase: HH196_01005.
* Dimethylallyl diphosphate <=> tRNA containing 6-isopentenyladenosine. Dimethylallyl diphosphate + tRNA adenine <=> Diphosphate + tRNA containing 6-isopentenyladenosine (R01122, EC 2.5.1.75). Catalysed by tRNA dimethylallyltransferase: miaA (HH196_00630).
* 3-Methyl-2-oxobutanoic acid <=> L-Valine. L-Valine + Pyruvate <=> 3-Methyl-2-oxobutanoic acid + L-Alanine (R01215, EC 2.6.1.66). Catalysed by alanine-synthesizing transaminase: HH196_02335.
* D-Fructose 1-phosphate <=> Glycerone phosphate. D-Fructose 1-phosphate <=> Glycerone phosphate + D-Glyceraldehyde (R02568, EC 4.1.2.13). Catalysed by fructose-bisphosphate aldolase, class II: HH196_04055, HH196_09695.
* beta-D-Glucose <=> beta-D-Glucose 6-phosphate. ATP + beta-D-Glucose <=> ADP + beta-D-Glucose 6-phosphate (R01600, EC 2.7.1.2). Catalysed by glucokinase: HH196_04940.
* alpha-D-Glucose <=> Dextrin. Dextrin + H2O <=> D-Glucose + Dextrin (R01791, EC 3.2.1.10). Catalysed by oligo-1,6-glucosidase: HH196_05075.
* CTP <=> CMP. CTP + H2O <=> CMP + Diphosphate (R00515, EC 3.6.1.9). Catalysed by nucleoside triphosphate diphosphatase: mazG.
* CMP <=> Cytosine. CMP + H2O <=> Cytosine + D-Ribose 5-phosphate (R00510, EC 3.2.2.10). Catalysed by pyrimidine/purine-5'-nucleotide nucleosidase: HH196_02575.
* CMP <=> Cytidine. CMP + H2O <=> Cytidine + Orthophosphate (R00511, EC 3.1.3.5). Catalysed by 5'/3'-nucleotidase: surE.
* Cytidine <=> Cytosine. Cytidine + Orthophosphate <=> Cytosine + alpha-D-Ribose 1-phosphate (R02296, EC 2.4.2.2). Catalysed by purine/pyrimidine-nucleoside phosphorylase: HH196_09800.
* CDP <=> CMP. ATP + CMP <=> ADP + CDP (R00512, EC 2.7.4.25). Catalysed by CMP/dCMP kinase: cmk (HH196_06010).
* dCTP <=> dUTP. dCTP + H2O <=> dUTP + Ammonia (R02325, EC 3.5.4.13). Catalysed by dCTP deaminase: HH196_02765.
* dUDP <=> dUMP. ATP + dUMP <=> ADP + dUDP (R02098, EC 2.7.4.9). Catalysed by dTMP kinase: HH196_05405.
* Glutaconyl-1-CoA <=> Crotonoyl-CoA. Glutaconyl-1-CoA <=> Crotonoyl-CoA + CO2 (R03028, EC 1.3.8.6, 7.2.4.5). Catalysed by carboxybiotin decarboxylase: HH196_11380.
* L-Serine <=> 5,10-Methylenetetrahydromethanopterin. L-Serine + 5,6,7,8-Tetrahydromethanopterin <=> 5,10-Methylenetetrahydromethanopterin + Glycine + H2O (R09099, EC 2.1.2.1). Catalysed by glycine hydroxymethyltransferase: HH196_10040.
* D-Glycerate <=> 2-Hydroxy-3-oxopropanoate. D-Glycerate + NAD+ <=> 2-Hydroxy-3-oxopropanoate + NADH + H+ (R01745, EC 1.1.1.60). Catalysed by 2-hydroxy-3-oxopropionate reductase: HH196_03220.
* D-Glycerate <=> 2-Hydroxy-3-oxopropanoate. D-Glycerate + NADP+ <=> 2-Hydroxy-3-oxopropanoate + NADPH + H+ (R01747, EC 1.1.1.60). Catalysed by 2-hydroxy-3-oxopropionate reductase: HH196_03220.
* N-Acetyl-D-glucosamine <=> N-Acetyl-alpha-D-glucosamine 1-phosphate. N-Acetyl-D-glucosamine + ATP <=> N-Acetyl-alpha-D-glucosamine 1-phosphate + ADP (R08968, EC 2.7.1.162, 2.7.1.-). Catalysed by N-acetylmuramate 1-kinase: HH196_06625.
* Chitobiose <=> N-Acetyl-D-glucosamine. Chitobiose + H2O <=> 2 N-Acetyl-D-glucosamine (R00022, EC 3.2.1.52). Catalysed by beta-N-acetylhexosaminidase: nagZ (HH196_04135).
* Uroporphyrinogen I <=> Coproporphyrinogen I. Uroporphyrinogen I <=> Coproporphyrinogen I + 4 CO2 (R04972, EC 4.1.1.37). Catalysed by uroporphyrinogen decarboxylase: hemE.
* Hydroxyproline <=> L-1-Pyrroline-3-hydroxy-5-carboxylate. Hydroxyproline + NAD+ <=> L-1-Pyrroline-3-hydroxy-5-carboxylate + NADH + H+ (R03291, EC 1.5.1.2). Catalysed by pyrroline-5-carboxylate reductase: HH196_09615.
* Hydroxyproline <=> L-1-Pyrroline-3-hydroxy-5-carboxylate. Hydroxyproline + NADP+ <=> L-1-Pyrroline-3-hydroxy-5-carboxylate + NADPH + H+ (R03293, EC 1.5.1.2). Catalysed by pyrroline-5-carboxylate reductase: HH196_09615.
* alpha-D-Ribose 1-phosphate <=> D-Ribose 5-phosphate (R01057, EC 5.4.2.2). Catalysed by phosphoglucomutase: HH196_02910; phosphomannomutase / phosphoglucomutase: HH196_08730.
* UMP <=> UTP. UTP + H2O <=> UMP + Diphosphate (R00662, EC 3.6.1.9). Catalysed by nucleoside triphosphate diphosphatase: mazG.
* UMP <=> Uridine. UMP + H2O <=> Uridine + Orthophosphate (R00963, EC 3.1.3.5). Catalysed by 5'/3'-nucleotidase: surE.
* UMP <=> Uracil. UMP + Diphosphate <=> Uracil + 5-Phospho-alpha-D-ribose 1-diphosphate (R00966, EC 2.4.2.9). Catalysed by pyrimidine operon attenuation protein / uracil phosphoribosyltransferase: pyrR (HH196_09645).
* UMP <=> Uracil. UMP + H2O <=> Uracil + D-Ribose 5-phosphate (R12955, EC 3.2.2.10). Catalysed by pyrimidine/purine-5'-nucleotide nucleosidase: HH196_02575.
* Thiamin diphosphate <=> Thiamin monophosphate. Thiamin diphosphate + H2O <=> Thiamin monophosphate + Orthophosphate (R00615, EC 3.6.1.-). Catalysed by ribosome biogenesis GTPase / thiamine phosphate phosphatase: rsgA.
* Thiamin diphosphate <=> Thiamin triphosphate. Thiamin diphosphate + ADP <=> Thiamin triphosphate + AMP (R11319, EC 2.7.4.3). Catalysed by adenylate kinase: adk.
* Inositol 1-phosphate <=> myo-Inositol. Inositol 1-phosphate + H2O <=> myo-Inositol + Orthophosphate (R01185, EC 3.1.3.25). Catalysed by myo-inositol-1(or 4)-monophosphatase: HH196_00675.
* Menaquinone <=> Menaquinol. Menaquinone + H+ + NADH <=> Menaquinol + NAD+ (R02964, EC 1.6.5.2). Catalysed by NAD(P)H dehydrogenase (quinone): wrbA (HH196_05510).
* 3,4-Dihydroxybenzoate <=> 4-Carboxy-2-hydroxymuconate semialdehyde. 3,4-Dihydroxybenzoate + Oxygen <=> 4-Carboxy-2-hydroxymuconate semialdehyde (R01632, EC 1.13.11.8). Catalysed by protocatechuate 4,5-dioxygenase, alpha chain: HH196_02860; protocatechuate 4,5-dioxygenase, beta chain: HH196_02855.
* 4-Hydroxybenzoate <=> 3,4-Dihydroxybenzoate. 4-Hydroxybenzoate + Oxygen + NADPH + H+ <=> 3,4-Dihydroxybenzoate + NADP+ + H2O (R01298, EC 1.14.13.2). Catalysed by p-hydroxybenzoate 3-monooxygenase: pobA (HH196_06485).
* 2-Polyprenyl-6-methoxyphenol <=> 2-Polyprenyl-6-methoxy-1,4-benzoquinone. 2-Polyprenyl-6-methoxyphenol + Oxygen <=> 2-Polyprenyl-6-methoxy-1,4-benzoquinone + H2O (R08773, EC 1.14.13.-). Catalysed by 2-octaprenyl-6-methoxyphenol hydroxylase: ubiH.
* 2-Polyprenyl-6-methoxy-1,4-benzoquinone <=> 2-Polyprenyl-3-methyl-6-methoxy-1,4-benzoquinone. 2-Polyprenyl-6-methoxy-1,4-benzoquinone + S-Adenosyl-L-methionine <=> 2-Polyprenyl-3-methyl-6-methoxy-1,4-benzoquinone + S-Adenosyl-L-homocysteine (R08774). Catalysed by demethylmenaquinone methyltransferase / 2-methoxy-6-polyprenyl-1,4-benzoquinol methylase: ubiE.
* 2-Polyprenyl-3-methyl-6-methoxy-1,4-benzoquinone <=> 2-Polyprenyl-3-methyl-5-hydroxy-6-methoxy-1,4-benzoquinone. 2-Polyprenyl-3-methyl-6-methoxy-1,4-benzoquinone + Reduced acceptor + Oxygen <=> 2-Polyprenyl-3-methyl-5-hydroxy-6-methoxy-1,4-benzoquinone + Acceptor + H2O (R08775, EC 1.14.13.-). Catalysed by 3-demethoxyubiquinol 3-hydroxylase: ubiF.
* Links Ubiquinol and Ubiquinone. 2 Ubiquinol + Oxygen + 4 H+ <=> 2 Ubiquinone + 2 H2O + 4 H+ (R11325, EC 7.1.1.7). Catalysed by cytochrome bd ubiquinol oxidase subunit I: HH196_08325; cytochrome bd ubiquinol oxidase subunit II: cydB (HH196_08330).
* Carboxynorspermidine <=> Norspermidine. Carboxynorspermidine <=> Norspermidine + CO2 (R09082, EC 4.1.1.96). Catalysed by carboxynorspermidine decarboxylase: nspC (HH196_04325).
* meso-2,6-Diaminoheptanedioate <=> UDP-N-acetylmuramoyl-L-alanyl-gamma-D-glutamyl-meso-2,6-diaminopimelate. ATP + UDP-N-acetylmuramoyl-L-alanyl-D-glutamate + meso-2,6-Diaminoheptanedioate <=> ADP + Orthophosphate + UDP-N-acetylmuramoyl-L-alanyl-gamma-D-glutamyl-meso-2,6-diaminopimelate (R02788, EC 6.3.2.13). Catalysed by UDP-N-acetylmuramoyl-L-alanyl-D-glutamate--2,6-diaminopimelate ligase: HH196_05835.
* UDP-N-acetylmuramoyl-L-alanyl-gamma-D-glutamyl-meso-2,6-diaminopimelate <=> UDP-N-acetylmuramoyl-L-alanyl-D-glutamyl-6-carboxy-L-lysyl-D-alanyl-D-alanine. ATP + UDP-N-acetylmuramoyl-L-alanyl-gamma-D-glutamyl-meso-2,6-diaminopimelate + D-Alanyl-D-alanine <=> ADP + Orthophosphate + UDP-N-acetylmuramoyl-L-alanyl-D-glutamyl-6-carboxy-L-lysyl-D-alanyl-D-alanine (R04617, EC 6.3.2.10). Catalysed by UDP-N-acetylmuramoyl-tripeptide--D-alanyl-D-alanine ligase: murF (HH196_05830).
* UDP-N-acetylmuramoyl-L-alanyl-D-glutamyl-6-carboxy-L-lysyl-D-alanyl-D-alanine <=> Undecaprenyl-diphospho-N-acetylmuramoyl-L-alanyl-D-glutamyl-meso-2,6-diaminopimeloyl-D-alanyl-D-alanine. UDP-N-acetylmuramoyl-L-alanyl-D-glutamyl-6-carboxy-L-lysyl-D-alanyl-D-alanine + di-trans,poly-cis-Undecaprenyl phosphate <=> UMP + Undecaprenyl-diphospho-N-acetylmuramoyl-L-alanyl-D-glutamyl-meso-2,6-diaminopimeloyl-D-alanyl-D-alanine (R05630, EC 2.7.8.13). Catalysed by phospho-N-acetylmuramoyl-pentapeptide-transferase: HH196_05825.
* Undecaprenyl-diphospho-N-acetylmuramoyl-L-alanyl-D-glutamyl-meso-2,6-diaminopimeloyl-D-alanyl-D-alanine <=> Undecaprenyl-diphospho-N-acetylmuramoyl-(N-acetylglucosamine)-L-alanyl-D-glutamyl-meso-2,6-diaminopimeloyl-D-alanyl-D-alanine. Undecaprenyl-diphospho-N-acetylmuramoyl-L-alanyl-D-glutamyl-meso-2,6-diaminopimeloyl-D-alanyl-D-alanine + UDP-N-acetyl-alpha-D-glucosamine <=> Undecaprenyl-diphospho-N-acetylmuramoyl-(N-acetylglucosamine)-L-alanyl-D-glutamyl-meso-2,6-diaminopimeloyl-D-alanyl-D-alanine + UDP (R05032, EC 2.4.1.227). Catalysed by UDP-N-acetylglucosamine--N-acetylmuramyl-(pentapeptide) pyrophosphoryl-undecaprenol N-acetylglucosamine transferase: murG (HH196_05810).
* UDP-glucose <=> D-Glucose 1-phosphate. UDP-glucose + H2O <=> UMP + D-Glucose 1-phosphate (R00287, EC 3.6.1.9). Catalysed by nucleoside triphosphate diphosphatase: mazG.
* Sucrose <=> D-Glucose + D-Fructose. Sucrose + H2O <=> D-Fructose + D-Glucose (R00801, EC 3.2.1.10, 3.2.1.20). Catalysed by oligo-1,6-glucosidase: HH196_05075; alpha-glucosidase: HH196_05070, HH196_05090.
* Cellobiose <=> D-Glucose. Cellobiose + H2O <=> 2 D-Glucose (R00306, EC 3.2.1.21). Catalysed by beta-glucosidase: HH196_05080.
* Cellodextrin <=> Cellobiose. Cellodextrin + (n-2) H2O <=> (n-2) D-Glucose + Cellobiose (R02887, EC 3.2.1.21). Catalysed by beta-glucosidase: HH196_05080.
* beta-D-Glucoside <=> D-Glucose. beta-D-Glucoside + H2O <=> D-Glucose + ROH (R03527, EC 3.2.1.21). Catalysed by beta-glucosidase: HH196_05080.
* Benzoyl-CoA <=> Benzoate. ATP + Benzoate + CoA <=> AMP + Diphosphate + Benzoyl-CoA (R01422, EC 6.2.1.25). Catalysed by benzoate-CoA ligase: HH196_07215.
* 4-Hydroxybenzoyl-CoA <=> 4-Hydroxybenzoate. 4-Hydroxybenzoyl-CoA + H2O <=> 4-Hydroxybenzoate + CoA (R01301, EC 3.1.2.23). Catalysed by 4-hydroxybenzoyl-CoA thioesterase: ybgC (HH196_01730).
* Phenylacetyl-CoA <=> Phenylacetic acid. Phenylacetyl-CoA + H2O <=> Phenylacetic acid + CoA (R09840, EC 3.1.2.-). Catalysed by acyl-CoA thioesterase: paaI (HH196_07530).

This pathway is Metabolic pathways - Marinobacterium sp. LSUCC0821.
KEGG pathway marl01100
